azospira_genomic (mishakula-group/community_sampling): tetrahydrofolate biosynthesis
Organism: an organism or community that the file does not name
9 reactions and 27 genes.
The model file names no subsystems; reactions are grouped by the subsystem or pathway that their identifiers have in BiGG, VMH, KEGG or MetaCyc, so a group may be only a fragment of its pathway.

- ABEE0 [oryzae_c] + 6-hydroxymethyl dihydropterin0 [oryzae_c] + 0.01 oryzae_rxn02200_oryzae_c0_oryzae_c upper bound [fraction_reaction] => H2O0 [oryzae_c] + Dihydropteroate0 [oryzae_c]. 2-amino-4-hydroxy-6-hydroxymethyl-7,8-dihydropteridine:4-aminobenzoate 2-amino-4-hydroxydihydropteridine-6-methenyltransferase (EC 2.5.1.15), encoded by oryzae_NC_016616_1_3273977_3273168.
- ATP0 [oryzae_c] + L-Glutamate0 [oryzae_c] + Dihydropteroate0 [oryzae_c] + 0.01 oryzae_rxn01603_oryzae_c0_oryzae_c upper bound [fraction_reaction] => Phosphate0 [oryzae_c] + H+0 [oryzae_c] + ADP0 [oryzae_c] + Dihydrofolate0 [oryzae_c]. 7,8-dihydropteroate:L-glutamate ligase (ADP-forming) (EC 6.3.2.12), encoded by oryzae_NC_016616_1_3424170_3422899.
- NAD0 [oryzae_c] + Tetrahydrofolate0 [oryzae_c] + 0.01 oryzae_DHFR2i_oryzae_c upper bound [fraction_reaction] <=> H+0 [oryzae_c] + NADH0 [oryzae_c] + Dihydrofolate0 [oryzae_c] + 0.01 oryzae_DHFR2i_oryzae_c lower bound [fraction_reaction]. 5,6,7,8-tetrahydrofolate:NAD+ oxidoreductase (EC 1.5.1.3, 1.5.1.4), encoded by oryzae_NC_016616_1_1011602_1013191 or oryzae_NC_016616_1_1043063_1041465 or oryzae_NC_016616_1_1482893_1484506 or oryzae_NC_016616_1_1565517_1567100 or oryzae_NC_016616_1_1594021_1592408 or oryzae_NC_016616_1_1634315_1632723 or oryzae_NC_016616_1_1991524_1989947 or oryzae_NC_016616_1_2151563_2153128 or oryzae_NC_016616_1_2277405_2275807 or oryzae_NC_016616_1_2293022_2294641 or oryzae_NC_016616_1_2515935_2517545 or oryzae_NC_016616_1_2546241_2547905 or oryzae_NC_016616_1_2575901_2577481 or oryzae_NC_016616_1_2585637_2583976 or oryzae_NC_016616_1_261548_259941 or oryzae_NC_016616_1_2700349_2701947 or oryzae_NC_016616_1_2761531_2759774 or oryzae_NC_016616_1_3323053_3324621 or oryzae_NC_016616_1_3329487_3327883 or oryzae_NC_016616_1_3335511_3337088 or oryzae_NC_016616_1_3386298_3387947 or oryzae_NC_016616_1_3573550_3575187 or oryzae_NC_016616_1_3708806_3710398 or oryzae_NC_016616_1_748511_750118 or oryzae_NC_016616_1_909918_908320.
- NADP0 [oryzae_c] + Tetrahydrofolate0 [oryzae_c] + 0.01 oryzae_DHFR_oryzae_c upper bound [fraction_reaction] <=> H+0 [oryzae_c] + NADPH0 [oryzae_c] + Dihydrofolate0 [oryzae_c] + 0.01 oryzae_DHFR_oryzae_c lower bound [fraction_reaction]. 5,6,7,8-tetrahydrofolate:NADP+ oxidoreductase (EC 1.5.1.3, 1.5.1.4), encoded by oryzae_NC_016616_1_1011602_1013191 or oryzae_NC_016616_1_1043063_1041465 or oryzae_NC_016616_1_1482893_1484506 or oryzae_NC_016616_1_1565517_1567100 or oryzae_NC_016616_1_1594021_1592408 or oryzae_NC_016616_1_1634315_1632723 or oryzae_NC_016616_1_1991524_1989947 or oryzae_NC_016616_1_2151563_2153128 or oryzae_NC_016616_1_2277405_2275807 or oryzae_NC_016616_1_2293022_2294641 or oryzae_NC_016616_1_2515935_2517545 or oryzae_NC_016616_1_2546241_2547905 or oryzae_NC_016616_1_2575901_2577481 or oryzae_NC_016616_1_2585637_2583976 or oryzae_NC_016616_1_261548_259941 or oryzae_NC_016616_1_2700349_2701947 or oryzae_NC_016616_1_2761531_2759774 or oryzae_NC_016616_1_3323053_3324621 or oryzae_NC_016616_1_3329487_3327883 or oryzae_NC_016616_1_3335511_3337088 or oryzae_NC_016616_1_3386298_3387947 or oryzae_NC_016616_1_3573550_3575187 or oryzae_NC_016616_1_3708806_3710398 or oryzae_NC_016616_1_748511_750118 or oryzae_NC_016616_1_909918_908320.
- NAD0 [oryzae_c] + Dihydrofolate0 [oryzae_c] + 0.01 oryzae_DHFOR_oryzae_c upper bound [fraction_reaction] <=> H+0 [oryzae_c] + NADH0 [oryzae_c] + Folate0 [oryzae_c] + 0.01 oryzae_DHFOR_oryzae_c lower bound [fraction_reaction]. dihydrofolate:NAD+ oxidoreductase (EC 1.5.1.3, 1.5.1.4), encoded by oryzae_NC_016616_1_1011602_1013191 or oryzae_NC_016616_1_1043063_1041465 or oryzae_NC_016616_1_1482893_1484506 or oryzae_NC_016616_1_1565517_1567100 or oryzae_NC_016616_1_1594021_1592408 or oryzae_NC_016616_1_1634315_1632723 or oryzae_NC_016616_1_1991524_1989947 or oryzae_NC_016616_1_2151563_2153128 or oryzae_NC_016616_1_2277405_2275807 or oryzae_NC_016616_1_2293022_2294641 or oryzae_NC_016616_1_2515935_2517545 or oryzae_NC_016616_1_2546241_2547905 or oryzae_NC_016616_1_2575901_2577481 or oryzae_NC_016616_1_2585637_2583976 or oryzae_NC_016616_1_261548_259941 or oryzae_NC_016616_1_2700349_2701947 or oryzae_NC_016616_1_2761531_2759774 or oryzae_NC_016616_1_3323053_3324621 or oryzae_NC_016616_1_3329487_3327883 or oryzae_NC_016616_1_3335511_3337088 or oryzae_NC_016616_1_3386298_3387947 or oryzae_NC_016616_1_3573550_3575187 or oryzae_NC_016616_1_3708806_3710398 or oryzae_NC_016616_1_748511_750118 or oryzae_NC_016616_1_909918_908320.
- H+0 [oryzae_c] + NADPH0 [oryzae_c] + Folate0 [oryzae_c] + 0.01 oryzae_DHFOR2_oryzae_c lower bound [fraction_reaction] => NADP0 [oryzae_c] + Dihydrofolate0 [oryzae_c]. dihydrofolate:NADP+ oxidoreductase (EC 1.5.1.3, 1.5.1.4), encoded by oryzae_NC_016616_1_1011602_1013191 or oryzae_NC_016616_1_1043063_1041465 or oryzae_NC_016616_1_1482893_1484506 or oryzae_NC_016616_1_1565517_1567100 or oryzae_NC_016616_1_1594021_1592408 or oryzae_NC_016616_1_1634315_1632723 or oryzae_NC_016616_1_1991524_1989947 or oryzae_NC_016616_1_2151563_2153128 or oryzae_NC_016616_1_2277405_2275807 or oryzae_NC_016616_1_2293022_2294641 or oryzae_NC_016616_1_2515935_2517545 or oryzae_NC_016616_1_2546241_2547905 or oryzae_NC_016616_1_2575901_2577481 or oryzae_NC_016616_1_2585637_2583976 or oryzae_NC_016616_1_261548_259941 or oryzae_NC_016616_1_2700349_2701947 or oryzae_NC_016616_1_2761531_2759774 or oryzae_NC_016616_1_3323053_3324621 or oryzae_NC_016616_1_3329487_3327883 or oryzae_NC_016616_1_3335511_3337088 or oryzae_NC_016616_1_3386298_3387947 or oryzae_NC_016616_1_3573550_3575187 or oryzae_NC_016616_1_3708806_3710398 or oryzae_NC_016616_1_748511_750118 or oryzae_NC_016616_1_909918_908320.
- 2 H+0 [oryzae_c] + 2 NADPH0 [oryzae_c] + Folate0 [oryzae_c] + 0.01 oryzae_THFOR2_oryzae_c upper bound [fraction_reaction] => 2 NADP0 [oryzae_c] + Tetrahydrofolate0 [oryzae_c]. 5,6,7,8-tetrahydrofolate:NADP+ oxidoreductase (EC 1.5.1.3, 1.5.1.4), encoded by oryzae_NC_016616_1_1011602_1013191 or oryzae_NC_016616_1_1043063_1041465 or oryzae_NC_016616_1_1482893_1484506 or oryzae_NC_016616_1_1565517_1567100 or oryzae_NC_016616_1_1594021_1592408 or oryzae_NC_016616_1_1634315_1632723 or oryzae_NC_016616_1_1991524_1989947 or oryzae_NC_016616_1_2151563_2153128 or oryzae_NC_016616_1_2277405_2275807 or oryzae_NC_016616_1_2293022_2294641 or oryzae_NC_016616_1_2515935_2517545 or oryzae_NC_016616_1_2546241_2547905 or oryzae_NC_016616_1_2575901_2577481 or oryzae_NC_016616_1_2585637_2583976 or oryzae_NC_016616_1_261548_259941 or oryzae_NC_016616_1_2700349_2701947 or oryzae_NC_016616_1_2761531_2759774 or oryzae_NC_016616_1_3323053_3324621 or oryzae_NC_016616_1_3329487_3327883 or oryzae_NC_016616_1_3335511_3337088 or oryzae_NC_016616_1_3386298_3387947 or oryzae_NC_016616_1_3573550_3575187 or oryzae_NC_016616_1_3708806_3710398 or oryzae_NC_016616_1_748511_750118 or oryzae_NC_016616_1_909918_908320.
- 2 H+0 [oryzae_c] + 2 NADH0 [oryzae_c] + Folate0 [oryzae_c] + 0.01 oryzae_THFOR1_oryzae_c lower bound [fraction_reaction] => 2 NAD0 [oryzae_c] + Tetrahydrofolate0 [oryzae_c]. 5,6,7,8-tetrahydrofolate:NAD+ oxidoreductase (EC 1.5.1.3, 1.5.1.4), encoded by oryzae_NC_016616_1_1011602_1013191 or oryzae_NC_016616_1_1043063_1041465 or oryzae_NC_016616_1_1482893_1484506 or oryzae_NC_016616_1_1565517_1567100 or oryzae_NC_016616_1_1594021_1592408 or oryzae_NC_016616_1_1634315_1632723 or oryzae_NC_016616_1_1991524_1989947 or oryzae_NC_016616_1_2151563_2153128 or oryzae_NC_016616_1_2277405_2275807 or oryzae_NC_016616_1_2293022_2294641 or oryzae_NC_016616_1_2515935_2517545 or oryzae_NC_016616_1_2546241_2547905 or oryzae_NC_016616_1_2575901_2577481 or oryzae_NC_016616_1_2585637_2583976 or oryzae_NC_016616_1_261548_259941 or oryzae_NC_016616_1_2700349_2701947 or oryzae_NC_016616_1_2761531_2759774 or oryzae_NC_016616_1_3323053_3324621 or oryzae_NC_016616_1_3329487_3327883 or oryzae_NC_016616_1_3335511_3337088 or oryzae_NC_016616_1_3386298_3387947 or oryzae_NC_016616_1_3573550_3575187 or oryzae_NC_016616_1_3708806_3710398 or oryzae_NC_016616_1_748511_750118 or oryzae_NC_016616_1_909918_908320.
- ABEE0 [oryzae_c] + 2-Amino-4-hydroxy-6-hydroxymethyl-7-8-dihydropteridinediphosphate0 [oryzae_c] + 0.01 oryzae_rxn02201_oryzae_c0_oryzae_c upper bound [fraction_reaction] => PPi0 [oryzae_c] + H+0 [oryzae_c] + Dihydropteroate0 [oryzae_c]. 2-amino-4-hydroxy-6-hydroxymethyl-7,8-dihydropteridine-diphosphate:4-aminobenzoate 2-amino-4-hydroxydihydropteridine-6-methenyltransferase (EC 2.5.1.15), encoded by oryzae_NC_016616_1_3273977_3273168.

Genes: oryzae_NC_016616_1_1011602_1013191, oryzae_NC_016616_1_1043063_1041465, oryzae_NC_016616_1_1482893_1484506, oryzae_NC_016616_1_1565517_1567100, oryzae_NC_016616_1_1594021_1592408, oryzae_NC_016616_1_1634315_1632723, oryzae_NC_016616_1_1991524_1989947, oryzae_NC_016616_1_2151563_2153128, oryzae_NC_016616_1_2277405_2275807, oryzae_NC_016616_1_2293022_2294641, oryzae_NC_016616_1_2515935_2517545, oryzae_NC_016616_1_2546241_2547905, oryzae_NC_016616_1_2575901_2577481, oryzae_NC_016616_1_2585637_2583976, oryzae_NC_016616_1_261548_259941, oryzae_NC_016616_1_2700349_2701947, oryzae_NC_016616_1_2761531_2759774, oryzae_NC_016616_1_3323053_3324621, oryzae_NC_016616_1_3329487_3327883, oryzae_NC_016616_1_3335511_3337088, oryzae_NC_016616_1_3386298_3387947, oryzae_NC_016616_1_3573550_3575187, oryzae_NC_016616_1_3708806_3710398, oryzae_NC_016616_1_748511_750118, oryzae_NC_016616_1_909918_908320, oryzae_NC_016616_1_3424170_3422899, oryzae_NC_016616_1_3273977_3273168